# One carbon pool by folate - Halomonas sp. H5
KEGG pathway hphz00670
Organism: Halomonas sp. H5 (Prokaryotes > Bacteria > other Gammaproteobacteria > Halomonas)
Derived from the reference map by orthology, which does not show that the pathway is active here.
Only part of this genome's gene assignments is listed here.
Class: Metabolism > Metabolism of cofactors and vitamins

[Methionine degradation (module M00035, partly present)]
Step 1: L-Methionine => S-Adenosyl-L-methionine. Orthophosphate + Diphosphate + S-Adenosyl-L-methionine <=> ATP + L-Methionine + H2O (R00177, EC 2.5.1.6). Catalysed by S-adenosylmethionine synthetase: metK (ACQ1W9_18490).
Step 2: S-Adenosyl-L-methionine => S-Adenosyl-L-homocysteine. Reaction R04858.
Step 3: S-Adenosyl-L-homocysteine => L-Homocysteine. S-Adenosyl-L-homocysteine + H2O <=> Adenosine + L-Homocysteine (R00192, EC 3.13.2.1). Catalysed by adenosylhomocysteinase: ahcY (ACQ1W9_18485).
Step 4: L-Serine + L-Homocysteine => L-Cystathionine. Reaction R01290.

[Further reactions]
5,10-Methylenetetrahydrofolate <=> 5,10-Methenyltetrahydrofolate. 5,10-Methylenetetrahydrofolate + NADP+ <=> 5,10-Methenyltetrahydrofolate + NADPH (R01220, EC 1.5.1.5). Catalysed by methylenetetrahydrofolate dehydrogenase (NADP+) / methenyltetrahydrofolate cyclohydrolase: folD (ACQ1W9_09305).
5,10-Methenyltetrahydrofolate <=> 10-Formyltetrahydrofolate. 5,10-Methenyltetrahydrofolate + H2O <=> 10-Formyltetrahydrofolate + H+ (R01655, EC 3.5.4.9). Catalysed by methylenetetrahydrofolate dehydrogenase (NADP+) / methenyltetrahydrofolate cyclohydrolase: folD.
Choline => Betaine aldehyde. Choline + Acceptor <=> Betaine aldehyde + Reduced acceptor (R01025, EC 1.1.99.1). Catalysed by choline dehydrogenase: betA (ACQ1W9_12540).
Tetrahydrofolate <=> 5,10-Methylenetetrahydrofolate. [Protein]-S8-aminomethyldihydrolipoyllysine + Tetrahydrofolate <=> Dihydrolipoylprotein + 5,10-Methylenetetrahydrofolate + Ammonia (R04125, EC 2.1.2.10). Catalysed by glycine cleavage system T protein (aminomethyltransferase): gcvT (ACQ1W9_10215).
Dihydrofolate <=> Tetrahydrofolate. Tetrahydrofolate + NAD+ <=> Dihydrofolate + NADH + H+ (R00936, EC 1.5.1.3). Catalysed by dihydromonapterin reductase / dihydrofolate reductase: folM (ACQ1W9_17160).
Dihydrofolate <=> Tetrahydrofolate. Tetrahydrofolate + NADP+ <=> Dihydrofolate + NADPH + H+ (R00939, EC 1.5.1.3). Catalysed by dihydromonapterin reductase / dihydrofolate reductase: folM.
5,10-Methenyltetrahydrofolate => Folinic acid. Folinic acid <=> 5,10-Methenyltetrahydrofolate + H2O (R02300, EC 2.1.2.10). Catalysed by glycine cleavage system T protein (aminomethyltransferase): gcvT.
10-Formyltetrahydrofolate => Tetrahydrofolate. 10-Formyltetrahydrofolate + H2O <=> Formate + Tetrahydrofolate (R00944, EC 3.5.1.10). Catalysed by formyltetrahydrofolate deformylase: purU (ACQ1W9_09110), purU (ACQ1W9_15085).
10-Formyltetrahydrofolate <=> Tetrahydrofolate. 10-Formyltetrahydrofolate + 1-(5'-Phosphoribosyl)-5-amino-4-imidazolecarboxamide <=> Tetrahydrofolate + 1-(5'-Phosphoribosyl)-5-formamido-4-imidazolecarboxamide (R04560, EC 2.1.2.3). Catalysed by phosphoribosylaminoimidazolecarboxamide formyltransferase / IMP cyclohydrolase: purH (ACQ1W9_11040).
